Nitrogen metabolism in Homo sapiens
Subsystem of ecModel (SysBioChalmers/EnzymeConstrained_humanModels), a genome-scale metabolic model of Homo sapiens. It holds 10 reactions and 4 genes.

1. (arm) (arm_HMR_5407)
   CO2 + H2O → pmet_HMR_5407  (extracellular)
   Genes: CA2 or NAE1 or CA5B or CA13

2. (No1) (HMR_5407No1)
   pmet_HMR_5407 + 6.6138e-11 prot_P00918 → carbonate  (extracellular)
   Genes: CA2

3. (reversible) (arm) (arm_HMR_5407_REV)
   carbonate → pmet_HMR_5407_REV  (extracellular)
   Genes: CA2 or NAE1 or CA5B or CA13

4. (reversible) (No1) (HMR_5407_REVNo1)
   6.6138e-11 prot_P00918 + pmet_HMR_5407_REV → CO2 + H2O  (extracellular)
   Genes: CA2

5. (reversible) (No2) (HMR_5407_REVNo2)
   6.6138e-11 prot_Q13564 + pmet_HMR_5407_REV → CO2 + H2O  (extracellular)
   Genes: NAE1

6. (reversible) (No3) (HMR_5407_REVNo3)
   6.6138e-11 prot_Q9Y2D0 + pmet_HMR_5407_REV → CO2 + H2O  (extracellular)
   Genes: CA5B

7. (reversible) (No4) (HMR_5407_REVNo4)
   6.6138e-11 prot_Q8N1Q1 + pmet_HMR_5407_REV → CO2 + H2O  (extracellular)
   Genes: CA13

8. (No2) (HMR_5407No2)
   pmet_HMR_5407 + 6.6138e-11 prot_Q13564 → carbonate  (extracellular)
   Genes: NAE1

9. (No3) (HMR_5407No3)
   6.6138e-11 prot_Q9Y2D0 + pmet_HMR_5407 → carbonate  (extracellular)
   Genes: CA5B

10. (No4) (HMR_5407No4)
   pmet_HMR_5407 + 6.6138e-11 prot_Q8N1Q1 → carbonate  (extracellular)
   Genes: CA13

Genes: CA2, NAE1, CA5B, CA13